Empty model structure (CompBtBs/COBRAxy): ['Aminoacids uptake/secretion']
Organism: an organism or community that the file does not name
25 reactions and 43 genes.

- glutaminec [cytosol] ⇌ glutaminex [extracellular]. uptakeGln, encoded by (SLC7A10 and SLC3A2) or SLC38A5 or SLC38A3 or SLC7A5 or SLC7A6 or SLC43A1 or (SLC6A18 and CLTRN) or SLC38A1 or SLC6A14 or SLC38A2 or SLC38A4 or (SLC6A19 and CLTRN) or (SLC6A19 and ACE2).
- argininex [extracellular] → argininec [cytosol]. ExArg, encoded by SLC6A14 or SLC7A9 or (SLC6A18 and CLTRN) or SLC7A1 or SLC7A2 or SLC7A3 or (SLC3A2 and SLC7A7) or (SLC7A6 and SLC3A2).
- phenylalaninex [extracellular] → phenylalaninec [cytosol]. ExPhe, encoded by SLC38A2 or SLC7A3 or SLC6A14 or SLC7A2 or SLC38A1 or SLC7A1 or SLC38A4 or (SLC6A19 and (CLTRN or ACE2)) or SLC16A10 or SLC43A2 or SLC43A1 or SLC7A5 or SLC7A6 or SLC7A8 or (SLC6A18 and CLTRN).
- isoleucinex [extracellular] → isoleucinec [cytosol]. ExIle, encoded by SLC6A14 or (SLC6A19 and CLTRN) or (SLC6A19 and ACE2) or SLC43A1 or SLC43A2 or SLC7A5 or SLC7A6 or (SLC6A18 and CLTRN).
- valinex [extracellular] → valinec [cytosol]. ExVal, encoded by SLC6A14 or (SLC6A19 and CLTRN) or (SLC6A19 and ACE2) or SLC43A1 or SLC43A2 or SLC7A5 or SLC7A6 or (SLC6A18 and CLTRN).
- methionine [extracellular] → methioninec [cytosol]. ExMet, encoded by SLC38A1 or SLC6A14 or SLC38A2 or SLC22A5 or (SLC6A19 and CLTRN) or (SLC6A19 and ACE2) or SLC43A1 or SLC43A2 or SLC7A5 or SLC7A6 or (SLC6A18 and CLTRN).
- serinec [cytosol] ⇌ serinex [extracellular]. ExSer, encoded by SLC38A1 or SLC6A14 or SLC38A2 or SLC38A4 or (SLC6A19 and CLTRN) or (SLC6A19 and ACE2) or SLC38A5 or SLC7A5 or SLC7A6 or SLC36A1 or SLC43A1 or (SLC6A18 and CLTRN).
- glycinec [cytosol] ⇌ glycinex [extracellular]. ExGly, encoded by (SLC7A10 and SLC3A2) or SLC38A1 or SLC6A14 or SLC38A2 or SLC38A4 or (SLC6A19 and CLTRN) or (SLC6A19 and ACE2) or SLC6A9 or SLC7A5 or SLC7A6 or SLC6A5 or SLC38A5 or (SLC6A18 and CLTRN) or SLC36A2 or SLC36A1.
- asparaginec [cytosol] ⇌ asparaginex [extracellular]. ExAsn, encoded by SLC38A1 or SLC6A14 or SLC38A2 or SLC38A4 or (SLC6A19 and CLTRN) or (SLC6A19 and ACE2) or SLC38A5 or SLC38A3 or SLC7A5 or SLC7A6 or SLC43A1 or (SLC6A18 and CLTRN).
- prolinec [cytosol] ⇌ prolinex [extracellular]. ExPro, encoded by SLC38A4 or SLC38A1 or SLC38A2 or (SLC6A19 and CLTRN) or (SLC6A19 and ACE2) or SLC7A5 or SLC7A6 or SLC6A7 or (SLC6A20 and CLTRN) or SLC36A4 or SLC36A2 or SLC36A1.
- aspartatec [cytosol] ⇌ aspartatex [extracellular]. ExAsp, encoded by SLC1A6 or SLC1A1 or SLC1A3 or SLC1A2 or SLC1A7 or SLC38A3.
- histidinex [extracellular] → histidinec [cytosol]. ExHis, encoded by SLC6A14 or SLC38A2 or SLC38A4 or SLC38A3 or SLC7A6 or SLC7A9 or SLC38A5 or SLC6A9.
- lysinex [extracellular] → lysinec [cytosol]. ExLys, encoded by SLC6A14 or SLC22A5 or SLC7A1 or SLC7A2 or SLC38A4 or SLC7A3 or SLC7A6 or SLC7A9.
- cysteinec [cytosol] ⇌ cysteinex [extracellular]. ExCys, encoded by SLC6A14 or SLC38A2 or (SLC6A19 and CLTRN) or (SLC6A19 and ACE2) or SLC43A2 or SLC7A5 or SLC7A6 or SLC38A5 or (SLC6A18 and CLTRN).
- tyrosinec [cytosol] ⇌ tyrosinex [extracellular]. ExTyr, encoded by SLC16A10 or SLC6A14 or (SLC6A19 and CLTRN) or (SLC6A19 and ACE2) or SLC7A5 or SLC7A6 or (SLC6A18 and CLTRN).
- threoninex [extracellular] → threoninec [cytosol]. ExThr, encoded by SLC6A14 or SLC38A1 or SLC38A2 or (SLC6A19 and CLTRN) or (SLC6A19 and ACE2) or SLC7A5 or SLC7A6 or SLC43A1.
- tryptophanx [extracellular] → tryptophanc [cytosol]. ExTrp, encoded by SLC6A14 or (SLC6A19 and CLTRN) or (SLC6A19 and ACE2) or SLC7A5 or SLC7A6 or (SLC6A18 and CLTRN) or SLC36A4 or SLC16A10.
- cystinex [extracellular] + serinec [cytosol] → cystinec [cytosol] + serinex [extracellular]. t_Lcystin_ser__L, encoded by SLC3A1 and SLC7A9.
- leucinex [extracellular] → leucinec [cytosol]. ExLeu, encoded by SLC38A1 or SLC7A3 or SLC3A2 or SLC7A2 or SLC7A1 or SLC6A14 or SLC38A4 or (SLC6A19 and CLTRN) or (SLC6A19 and ACE2) or SLC43A1 or SLC43A2 or SLC7A5 or SLC7A6 or (SLC6A18 and CLTRN).
- cystinex [extracellular] + leucinec [cytosol] → cystinec [cytosol] + leucinex [extracellular]. t_Lcystin_leu__L, encoded by SLC7A9 and SLC3A1.
- glutamatex [extracellular] → glutamatec [cytosol]. DmGlu, encoded by SLC1A6 or SLC1A1 or SLC1A3 or SLC1A2 or SLC1A7 or SLC38A3 or SLC22A7 or (SLC6A18 and CLTRN).
- ATPc [cytosol] + glutamatec [cytosol] + H2Oc [cytosol] → ADPc [cytosol] + glutamatex [extracellular] + Hc [cytosol] + Pic [cytosol]. transporto of GLUVESSEC (EC 3.6.3.21), encoded by SLC17A6 or SLC17A8 or SLC17A7.
- cystinex [extracellular] + glutamatec [cytosol] → cystinec [cytosol] + glutamatex [extracellular]. t_Lcystin_glu__L, encoded by SLC7A11 and SLC3A2.
- alaninex [extracellular] ⇌ alaninec [cytosol]. ExAla, encoded by SLC38A2 or SLC7A2 or SLC6A14 or SLC7A1 or SLC38A1 or SLC38A4 or SLC7A3 or (SLC6A19 and CLTRN) or (SLC6A19 and ACE2) or SLC38A5 or SLC38A3 or SLC7A5 or SLC7A6 or SLC1A4 or (SLC6A18 and CLTRN) or SLC36A4 or SLC36A2 or SLC36A1.
- cystinex [extracellular] + alaninec [cytosol] → cystinec [cytosol] + alaninex [extracellular]. t_Lcystin_ala__L, encoded by SLC7A9 and SLC3A1.

Genes: SLC7A10, SLC3A2, SLC38A5, SLC38A3, SLC7A5, SLC7A6, SLC43A1, SLC6A18, CLTRN, SLC38A1, SLC6A14, SLC38A2, SLC38A4, SLC6A19, ACE2, SLC7A9, SLC7A1, SLC7A2, SLC7A3, SLC7A7, SLC16A10, SLC43A2, SLC7A8, SLC22A5, SLC36A1, SLC6A9, SLC6A5, SLC36A2, SLC6A7, SLC6A20, SLC36A4, SLC1A6, SLC1A1, SLC1A3, SLC1A2, SLC1A7, SLC22A7, SLC1A4, SLC17A6, SLC17A8, SLC17A7, SLC3A1, SLC7A11